# O-Antigen repeat unit biosynthesis - Bifidobacterium longum subsp. longum JDM301
KEGG pathway bll00542
Organism: Bifidobacterium longum subsp. longum JDM301 (Prokaryotes > Bacteria > Actinomycetota > Bifidobacterium)
The steps and any description are KEGG's general ones. This genome's genes are matched to them by orthology.
Class: Metabolism > Glycan biosynthesis and metabolism

## Genes
  BLJ_1578: glycosyl transferase, family 4 [K02851; EC 2.7.8.33, 2.7.8.35]
